Organism: Bos taurus
Category: Metabolic

Summary
A triglyceride (TG, triacylglycerol, TAG, or triacylglyceride) is an ester derived from glycerol and three fatty acids. Triglycerides are the main constituents of body fat in humans and other animals, as well as vegetable fat. They are also present in the blood to enable the bidirectional transference of adipose fat and blood glucose from the liver, and are a major component of human skin oils (Wikipedia). De novo biosynthesis of triglycerides is also known as the phosphatidic acid pathway, and it is mainly associated with the liver and adipose tissue. All membrane-localized enzymes are coloured dark green in the image. First, dihydroxyacetone phosphate (or glycerone phosphate) from glycolysis is used by the cytosolic enzyme glycerol-3-phosphate dehydrogenase [NAD(+)] to synthesize sn-glycerol 3-phosphate. Second, the mitochondrial outer membrane enzyme glycerol-3-phosphate acyltransferase esterifies an acyl-group to the sn-1 position of sn-glycerol 3-phosphate to form 1-acyl-sn-glycerol 3-phosphate (lysophosphatidic acid or LPA). The next three steps are localized to the endoplasmic reticulum membrane. The enzyme 1-acyl-sn-glycerol-3-phosphate acyltransferase converts LPA into phosphatidic acid (1,2-diacyl-sn-glycerol 3-phosphate) by esterifying an acyl-group to the sn-2 position of the glycerol backbone. Next, magnesium-dependent phosphatidate phosphatase catalyzes the conversion of phosphatidic acid into diacylglycerol. Last, the enzyme diacylglycerol O-acyltransferase synthesizes triacylglycerol from diacylglycerol and a fatty acyl-CoA.

Proteins
Glycerol-3-phosphate dehydrogenase [NAD(+)], cytoplasmic (GPD1, Q5EA88); Dihydroxyacetone phosphate acyltransferase (GNPAT, A4IF87); Lipin 1 (LPIN1, E1BPE8); Diacylglycerol O-acyltransferase 1 (DGAT1, Q8MK44); 1-acyl-sn-glycerol-3-phosphate acyltransferase alpha (AGPAT1, Q95JH2)

Metabolites
Coenzyme A; DG(14:0/18:3(6Z,9Z,12Z)/0:0); Dihydroxyacetone phosphate; Glycerol 3-phosphate; Gondoyl-CoA; Hydrogen Ion; LPA(14:0/0:0); NAD; NADH; PA(14:0/18:3(6Z,9Z,12Z)); Phosphate; TG(14:0/18:3(6Z,9Z,12Z)/20:1(11Z)); Tetradecanoyl-CoA; Water; gamma-Linolenoyl-CoA

Reactions
1. NADH + Dihydroxyacetone phosphate + Hydrogen Ion => NAD + Glycerol 3-phosphate; catalysed by Glycerol-3-phosphate dehydrogenase [NAD(+)], cytoplasmic (GPD1)
2. Tetradecanoyl-CoA + Glycerol 3-phosphate => Coenzyme A + LPA(14:0/0:0); catalysed by Dihydroxyacetone phosphate acyltransferase (GNPAT)
3. Transport: LPA(14:0/0:0) [Mitochondrial Outer Membrane] => LPA(14:0/0:0) [Endoplasmic Reticulum Membrane]
4. LPA(14:0/0:0) + gamma-Linolenoyl-CoA => Coenzyme A + PA(14:0/18:3(6Z,9Z,12Z)); catalysed by 1-acyl-sn-glycerol-3-phosphate acyltransferase alpha (AGPAT1)
5. Water + PA(14:0/18:3(6Z,9Z,12Z)) => DG(14:0/18:3(6Z,9Z,12Z)/0:0) + Phosphate; catalysed by Lipin 1 (LPIN1)
6. DG(14:0/18:3(6Z,9Z,12Z)/0:0) + Gondoyl-CoA => Coenzyme A + TG(14:0/18:3(6Z,9Z,12Z)/20:1(11Z)); catalysed by Diacylglycerol O-acyltransferase 1 (DGAT1)

Linked pathways
Glycolysis via Dihydroxyacetone phosphate

Pathway: De Novo Triacylglycerol Biosynthesis TG(14:0/18:3(6Z,9Z,12Z)/20:1(11Z)) (SMP0072881, PW073897)